One subsystem of AGORA2 Streptococcus mitis SK1073, a genome-scale metabolic model of Streptococcus mitis SK1073, version 2.01: 10 reactions and 19 genes.

1. ATP:erythritol 4-phosphotransferase
   ATP + Erythritol <=> ADP + D-Erythritol 4-phosphate  (cytosol)
   Genes: HMPREF9958_RS08880 or WP_000076803.1

2. Fucokinase, EC 2.7.1.52
   ATP + L-fucose => ADP + L-Fucose 1-phosphate + H+  (cytosol)
   Genes: HMPREF9958_RS10575 or WP_000640819.1

3. Hexokinase (D-Mannose:ATP), EC 2.7.1.1, 2.7.1.7
   ATP + D-Mannose => ADP + H+ + D-Mannose 6-phosphate  (cytosol)

4. Mannose-6-Phosphate Isomerase, EC 5.3.1.8
   D-Mannose 6-phosphate <=> D-Fructose 6-phosphate  (cytosol)
   Genes: HMPREF9958_RS10855 or WP_001294306.1

5. salicylaldehyde:NAD+ oxidoreductase
   H2O + NAD+ + Salicylaldehyde <=> 2 H+ + NADH + Salicylic acid, o-Hydroxybenzoic acid  (cytosol)
   Genes: WP_000542464.1 or HMPREF9958_RS11900

6. xylose isomerase, EC 5.3.1.5
   D-glucose <=> D-Fructose  (cytosol)
   Genes: HMPREF9958_RS04350 or KK076_RS00970 [WP_000018268.1]

7. Hexokinase (D-Fructose:ATP), EC 2.7.1.1, 2.7.1.4
   ATP + D-Fructose => ADP + D-Fructose 6-phosphate + H+  (cytosol)
   Genes: WP_000164310.1 or HMPREF9958_RS07140

8. Ketohexokinase, EC 2.7.1.3
   ATP + D-Fructose => ADP + D-Fructose 1-phosphate + H+  (cytosol)
   Genes: HMPREF9958_RS09845

9. D-Fructose 1-Phosphate D-Glyceraldehyde-3-Phosphate-Lyase, EC 4.1.2.13
   D-Fructose 1-phosphate <=> Dihydroxyacetone phosphate + D-Glyceraldehyde  (cytosol)
   Genes: HMPREF9958_RS03735

10. Triokinase, EC 2.7.1.28
   ATP + D-Glyceraldehyde => ADP + Glyceraldehyde 3-phosphate + H+  (cytosol)
   Genes: WP_000706439.1 or HMPREF9958_RS08415 or HMPREF9958_RS10115 or HMPREF9958_RS10285 or HMPREF9958_RS12020

Subsystem: Fructose and mannose metabolism